map00250 in Lactiplantibacillus plantarum WCFS1
Subsystem of AU2 (SystemsBioinformatics/pub-data), a genome-scale metabolic model of Lactiplantibacillus plantarum WCFS1. It holds 15 reactions and 17 genes.

reaction | equation | compartment | EC | gene rule | PMID
ADSL2r: Adenylosuccinate lyase | (S)-2-[5-Amino-1-(5-phospho-D-ribosyl)imidazole-4-carboxamido]succinate <=> Fumarate + 5-Amino-1-(5-Phospho-D-ribosyl)imidazole-4-carboxamide | cytosol | 4.3.2.2 | lp_3269 | -
ADSL1r: Adenylsuccinate lyase | N6-(1,2-Dicarboxyethyl)-AMP <=> AMP C10H12N5O7P + Fumarate | cytosol | 4.3.2.2 | lp_3269 | -
ARGSL: Argininosuccinate lyase | N(omega)-(L-Arginino)succinate <=> L-Arginine + Fumarate | cytosol | 4.3.2.1 | lp_0776 | -
ASPR: Aspartate racemase | D-Aspartate <=> L-Aspartate | cytosol | 5.1.1.13 | lp_1523 | -
ASPTA: Aspartate transaminase | 2-Oxoglutarate + L-Aspartate <=> Oxaloacetate + L-Glutamate | cytosol | 2.6.1.1 | lp_1739 | -
GLNS: Glutamine synthetase | ATP C10H12N5O13P3 + L-Glutamate + Ammonium => L-Glutamine + Phosphate + ADP C10H12N5O10P2 + H+ | cytosol | 6.3.1.2 | lp_1581 | -
GLUPRT: Glutamine phosphoribosyldiphosphate amidotransferase | L-Glutamine + H2O + 5-Phospho-alpha-D-ribose 1-diphosphate => Diphosphate + L-Glutamate + 5-Phospho-beta-D-ribosylamine | cytosol | 2.4.2.14 | lp_2723 | -
GLUDC: Glutamate Decarboxylase | L-Glutamate + H+ => 4-Aminobutanoate + CO2 | cytosol | 4.1.1.15 | lp_3420 | -
CBPS: Carbamoyl-phosphate synthase (glutamine-hydrolysing) | H2O + 2 ATP C10H12N5O13P3 + Bicarbonate + L-Glutamine => 2 ADP C10H12N5O10P2 + 2 H+ + Carbamoyl phosphate + Phosphate + L-Glutamate | cytosol | 6.3.5.5 | (lp_2701 and lp_0526) or (lp_2701 and lp_2700) | -
ASPCT: Aspartate carbamoyltransferase | L-Aspartate + Carbamoyl phosphate => N-Carbamoyl-L-aspartate + H+ + Phosphate | cytosol | 2.1.3.2 | lp_2703 | -
ASNS1: Asparagine synthase (glutamine-hydrolysing) | ATP C10H12N5O13P3 + L-Aspartate + H2O + L-Glutamine => Diphosphate + AMP C10H12N5O7P + L-Asparagine + H+ + L-Glutamate | cytosol | 6.3.5.4 | (lp_3085) or (lp_0980) | -
ASNN: L-asparaginase | H2O + L-Asparagine => L-Aspartate + Ammonium | cytosol | 3.5.1.1, 3.5.1.38, 3.5.5.4 | lp_2738 | -
ADSS: Adenylosuccinate synthase | IMP C10H11N4O8P + L-Aspartate + GTP C10H12N5O14P3 => N6-(1,2-Dicarboxyethyl)-AMP + Phosphate + 2 H+ + GDP C10H12N5O11P2 | cytosol | 6.3.4.4 | lp_3270 | -
ARGSS: Argininosuccinate synthase | L-Aspartate + L-Citrulline + ATP C10H12N5O13P3 => N(omega)-(L-Arginino)succinate + AMP C10H12N5O7P + Diphosphate + H+ | cytosol | 6.3.4.5 | lp_0775 | -
GF6PTA: Glutamine-fructose-6-phosphate transaminase | L-Glutamine + D-Fructose 6-phosphate => D-Glucosamine 6-phosphate + L-Glutamate | cytosol | 2.6.1.16 | lp_0822 | -

Genes: lp_3269, lp_1739, lp_2723, lp_1581, lp_2701, lp_0526, lp_2700, lp_3270, lp_3085, lp_0980, lp_1523, lp_2703, lp_0776, lp_0775, lp_2738, lp_3420, lp_0822